Glycerophospholipid metabolism in Homo sapiens (part 2 of 3)
Subsystem of matlab (sysbiolux/ISB705MetabolicNetworkModeling), a genome-scale metabolic model of Homo sapiens. It holds 165 reactions and 120 genes.

67. Formation of 1-Arachidonoyl-Sn-Glycero-3-Phosphoethanolamine by Phospholipase A2 (PEAR_HSPLA2), EC 3.1.1.4
   H2O + Phosphatidylethanolamine => H+ + R Total 2 Position + 1-Arachidonoyl-Sn-Glycero-3-Phosphoethanolamine  (cytosol)
   Genes: PLA2G6 or PLA2G2A or PLA2G6 or PLA2G3 or PLA2G4A or PLA2G12A or PLA2G5 or PLA2G2F or PLA2G4B or PLA2G4E
   Evidence: PMID 8171289
   Note: Hydrolysis of phosphatidylethanolamine by human pancreatic phospholipase A2.

68. Formation of 1-Eicosatrienoylglycerophosphoethanolamine (Delta 11, 14, 17), Lpe (20:3) by Phospholipase A2 (PE203_HSPLA2), EC 3.1.1.4
   H2O + Phosphatidylethanolamine => H+ + R Total 2 Position + 1-Eicosatrienoylglycerophosphoethanolamine (Delta 11, 14, 17), Lpe (20:3)  (cytosol)
   Genes: PLA2G6 or PLA2G2A or PLA2G6 or PLA2G3 or PLA2G4A or PLA2G12A or PLA2G5 or PLA2G2F or PLA2G4B or PLA2G4E
   Evidence: PMID 8171289
   Note: Hydrolysis of phosphatidylethanolamine by human pancreatic phospholipase A2.

69. Formation of 1-Docosahexenoylglyceroethanolamine (Delta 4, 7, 10, 13, 16, 19), Lpe (22:6) by Phospholipase A2 (PE226_HSPLA2), EC 3.1.1.4
   H2O + Phosphatidylethanolamine => H+ + R Total 2 Position + 1-Docosahexenoylglyceroethanolamine (Delta 4, 7, 10, 13, 16, 19), Lpe (22:6)  (cytosol)
   Genes: PLA2G6 or PLA2G2A or PLA2G6 or PLA2G3 or PLA2G4A or PLA2G12A or PLA2G5 or PLA2G2F or PLA2G4B or PLA2G4E
   Evidence: PMID 8171289
   Note: Hydrolysis of phosphatidylethanolamine by human pancreatic phospholipase A2.

70. Formation of 1-Docosatetraenoyglycerophosphoethanolamine (22:4, Delta 7, 10, 13, 16) by Phospholipase A2 (PE224_HSPLA2), EC 3.1.1.4
   H2O + Phosphatidylethanolamine => H+ + R Total 2 Position + 1-Docosatetraenoyglycerophosphoethanolamine (22:4, Delta 7, 10, 13, 16)  (cytosol)
   Genes: PLA2G6 or PLA2G2A or PLA2G6 or PLA2G3 or PLA2G4A or PLA2G12A or PLA2G5 or PLA2G2F or PLA2G4B or PLA2G4E
   Evidence: PMID 8171289
   Note: Hydrolysis of phosphatidylethanolamine by human pancreatic phospholipase A2.

71. Formation of 1-Dihomo-Linolenoylglycerophosphoethanolamine (20:3, Delta 8, 11, 14) by Phospholipase A2 (PEDH203_HSPLA2), EC 3.1.1.4
   H2O + Phosphatidylethanolamine => H+ + R Total 2 Position + 1-Dihomo-Linolenoylglycerophosphoethanolamine (20:3, Delta 8, 11, 14)  (cytosol)
   Genes: PLA2G6 or PLA2G2A or PLA2G6 or PLA2G3 or PLA2G4A or PLA2G12A or PLA2G5 or PLA2G2F or PLA2G4B or PLA2G4E
   Evidence: PMID 8171289
   Note: Hydrolysis of phosphatidylethanolamine by human pancreatic phospholipase A2.

72. Formation of 1-Didecanoylglycerophosphoethanolamine (C12:0 Pe) by Phospholipase A2 (PEDH12_HSPLA2), EC 3.1.1.4
   H2O + Phosphatidylethanolamine => H+ + R Total 2 Position + 1-Didecanoylglycerophosphoethanolamine (C12:0 Pe)  (cytosol)
   Genes: PLA2G6 or PLA2G2A or PLA2G6 or PLA2G3 or PLA2G4A or PLA2G12A or PLA2G5 or PLA2G2F or PLA2G4B or PLA2G4E
   Evidence: PMID 8171289
   Note: Hydrolysis of phosphatidylethanolamine by human pancreatic phospholipase A2.

73. Formation of 1-Myristoylglycerophosphoethanolamine (C14:0 Pe) by Phospholipase A2 (PEDH14_HSPLA2), EC 3.1.1.4
   H2O + Phosphatidylethanolamine => H+ + R Total 2 Position + 1-Myristoylglycerophosphoethanolamine (C14:0 Pe)  (cytosol)
   Genes: PLA2G6 or PLA2G2A or PLA2G6 or PLA2G3 or PLA2G4A or PLA2G12A or PLA2G5 or PLA2G2F or PLA2G4B or PLA2G4E
   Evidence: PMID 8171289
   Note: Hydrolysis of phosphatidylethanolamine by human pancreatic phospholipase A2.

74. Formation of 1-Hexadecenoylglycerophosphoethanolamine (C16:1 Pe, Delta 9) by Phospholipase A2 (PEDH161_HSPLA2), EC 3.1.1.4
   H2O + Phosphatidylethanolamine => H+ + R Total 2 Position + 1-Hexadecenoylglycerophosphoethanolamine (C16:1 Pe, Delta 9)  (cytosol)
   Genes: PLA2G6 or PLA2G2A or PLA2G6 or PLA2G3 or PLA2G4A or PLA2G12A or PLA2G5 or PLA2G2F or PLA2G4B or PLA2G4E
   Evidence: PMID 8171289
   Note: Hydrolysis of phosphatidylethanolamine by human pancreatic phospholipase A2.

75. Formation of 1-Tridecanoylglycerophosphoethanolamine (C13:0 Pe) by Phospholipase A2 (PEDH13_HSPLA2), EC 3.1.1.4
   H2O + Phosphatidylethanolamine => H+ + R Total 2 Position + 1-Tridecanoylglycerophosphoethanolamine (C13:0 Pe)  (cytosol)
   Genes: PLA2G6 or PLA2G2A or PLA2G6 or PLA2G3 or PLA2G4A or PLA2G12A or PLA2G5 or PLA2G2F or PLA2G4B or PLA2G4E
   Evidence: PMID 8171289
   Note: Hydrolysis of phosphatidylethanolamine by human pancreatic phospholipase A2.

76. Formation of 1-Pentadecanoylglycerophosphoethanolamine (C15:0 Pe) by Phospholipase A2 (PEDH15_HSPLA2), EC 3.1.1.4
   H2O + Phosphatidylethanolamine => H+ + R Total 2 Position + 1-Pentadecanoylglycerophosphoethanolamine (C15:0 Pe)  (cytosol)
   Genes: PLA2G6 or PLA2G2A or PLA2G6 or PLA2G3 or PLA2G4A or PLA2G12A or PLA2G5 or PLA2G2F or PLA2G4B or PLA2G4E
   Evidence: PMID 8171289
   Note: Hydrolysis of phosphatidylethanolamine by human pancreatic phospholipase A2.

77. Formation of 1-Heptadecanoylglycerophosphoethanolamine (C17:0 Pe) by Phospholipase A2 (PEDH17_HSPLA2), EC 3.1.1.4
   H2O + Phosphatidylethanolamine => H+ + R Total 2 Position + 1-Heptadecanoylglycerophosphoethanolamine (C17:0 Pe)  (cytosol)
   Genes: PLA2G6 or PLA2G2A or PLA2G6 or PLA2G3 or PLA2G4A or PLA2G12A or PLA2G5 or PLA2G2F or PLA2G4B or PLA2G4E
   Evidence: PMID 8171289
   Note: Hydrolysis of phosphatidylethanolamine by human pancreatic phospholipase A2.

78. Formation of 1-Linoleoylglycerophosphoethanolamine (Delta 9, 12) by Phospholipase A2 (PELINL_HSPLA2), EC 3.1.1.4
   H2O + Phosphatidylethanolamine => H+ + R Total 2 Position + 1-Linoleoylglycerophosphoethanolamine (Delta 9,12)  (cytosol)
   Genes: PLA2G6 or PLA2G2A or PLA2G6 or PLA2G3 or PLA2G4A or PLA2G12A or PLA2G5 or PLA2G2F or PLA2G4B or PLA2G4E
   Evidence: PMID 8171289
   Note: Hydrolysis of phosphatidylethanolamine by human pancreatic phospholipase A2.

79. Phospholipase D (HMR_0642), EC 3.1.4.4
   H2O + Phosphatidylethanolamine => H+ + Ethanolamine + Phosphatidate-Ld-Pe-Pool  (cytosol)
   Genes: PLD1 or PLD3 or PLD2 or PLD4
   Evidence: PMID 1869526

80. Phosphatidate Phosphatase (HMR_0598), EC 3.1.3.4
   H2O + Phosphatidate-Ld-Pe-Pool => Orthophosphate + 1,2-Diacylglycerol-Ld-Pe-Pool  (cytosol)
   Genes: PLPP1 or LPIN2 or PLPPR2 or PLPPR4 or PLPPR3 or LPIN3 or LPIN1 or PLPP2 or PLPP5 or PLPP3 or PLPP4
   Evidence: PMID 8403799, 9370313

81. Ethanolaminephosphotransferase (HMR_0614), EC 2.7.8.1
   Cytidine-5'-Diphosphate-Ethanolamine + 1,2-Diacylglycerol-Ld-Pe-Pool => H+ + Cytidine 5'-Monophosphate + Phosphatidylethanolamine  (cytosol)
   Genes: CEPT1 or SELENOI
   Evidence: PMID 17132865

82. S-Adenosyl-L-Methionine:Phosphatidylethanolamine N-Methyltransferase (HMR_0653), EC 2.1.1.17
   S-Adenosyl-L-Methionine + Phosphatidylethanolamine => 2 H+ + S-Adenosyl-L-Homocysteine + Pe-Nme-Ld-Pool  (cytosol)
   Genes: PEMT

83. S-Adenosyl-L-Methionine:Phosphatidyl-N-Methylethanolamine N-Methyltransferase (HMR_0654), EC 2.1.1.17
   S-Adenosyl-L-Methionine + Pe-Nme-Ld-Pool => H+ + S-Adenosyl-L-Homocysteine + Phosphatidyl-N-Dimethylethanolamine  (cytosol)
   Genes: PEMT
   Evidence: PMID 12431977

84. S-Adenosyl-L-Methionine:Phosphatidyl-N-Dimethylethanolamine N-Methyltransferase (HMR_0657), EC 2.1.1.17
   S-Adenosyl-L-Methionine + Phosphatidyl-N-Dimethylethanolamine => S-Adenosyl-L-Homocysteine + Phosphatidylcholine  (cytosol)
   Genes: PEMT
   Evidence: PMID 12431977

85. S-Adenosyl-L-Methionine:Ethanolamine-Phosphate N-Methyltransferase (r0480), EC 2.1.1.103
   S-Adenosyl-L-Methionine + Ethanolamine Phosphate <=> H+ + S-Adenosyl-L-Homocysteine + N-Methylethanolaminium Phosphate  (cytosol)
   Evidence: PMID 2403362

86. Phospholipase A2 (PLA2_2), EC 3.1.1.4
   H2O + Phosphatidylcholine => H+ + R Total 2 Position + 1-Acyl-Sn-Glycero-3-Phosphocholine  (cytosol)
   Genes: PLA2G6 or PLA2G2A or PLA2G6 or PLA2G3 or PLA2G4A or PLA2G12A or PLA2G5 or PLA2G2F or PLA2G4B or PLA2G4E
   Evidence: PMID 9272153, 9417066
   Note: phosphatidyl choline degradation NJ

87. Lysophospholipase (LPASE)
   H2O + 1-Acyl-Sn-Glycero-3-Phosphocholine => H+ + R Total + Glycerophosphocholine  (cytosol)
   Genes: PLA2G4A or CLC or LGALS13
   Evidence: PMID 9430701
   Note: phosphatidyl choline degradation NJ

88. Glycerophosphocholine Phosphodiesterase (GPDDACHOL), EC 3.1.4.2
   H2O + Glycerophosphocholine => H+ + Choline + Glycerol 2-Phosphate  (cytosol)
   Genes: GPCPD1
   Evidence: PMID 182119, 3829393
   Note: It seems likely that glycerol 1:2-cyclic phosphate has not previously been reported as a metabolic product of glycerylphosphorylcholine and glycerylphosphorylethanolamine decomposition because of its extreme acid-lability. This means that it is quickly hydrolysed in acid protein-denaturing agents, such as trichloroacetic acid. In addition, we have established that in tissues there is an Mg2+-dependent phosphodiesterase that can rapidly open the ring and produce glycerophosphate.

89. Glycerophosphodiester Phosphodiesterase (Glycerophosphocholine) (GPDDA1), EC 3.1.4.46
   H2O + Glycerophosphocholine => H+ + Choline + Glycerol 3-Phosphate  (cytosol)

90. Glycerol-3-Phosphate Dehydrogenase (NAD) (G3PD1), EC 1.1.1.94
   NAD+ + Glycerol 3-Phosphate <=> H+ + NADH + Dihydroxyacetone Phosphate  (cytosol)
   Genes: GPD1
   Evidence: PMID 11385633, 7772607
   Note: NAD-specific; see also G3PD2

91. Glycerol-3-Phosphate Dehydrogenase [NAD (P)+] (HMR_0478), EC 1.1.1.94
   H+ + NADPH + Dihydroxyacetone Phosphate => NADP+ + Glycerol 3-Phosphate  (cytosol)
   Genes: GPD1
   Evidence: PMID 16460752

92. Sn-Glycerol-3-Phosphate: (Acceptor) 2-Oxidoreductase (HMR_0482), EC 1.1.5.3
   FAD + Glycerol 3-Phosphate => Dihydroxyacetone Phosphate + FADH2  (cytosol)
   Genes: GPD2

93. Sn-Glycero-3-Phosphocholine Cholinephosphohydrolase (HMR_9805), EC 3.1.4.38
   H2O + Glycerophosphocholine => H+ + Choline Phosphate + Glycerol  (cytosol)
   Genes: ENPP6

94. Choline Phosphate Cytididyltransferase (CHLPCTD), EC 2.7.7.15
   H+ + Cytidine-5'-Triphosphate + Choline Phosphate => Diphosphate + Cytidine-5'-Diphosphatecholine  (cytosol)
   Genes: PCYT1A or PCYT1B

95. Diacylglycerol Cholinephosphotransferase (HMR_0625), EC 2.7.8.2
   Cytidine-5'-Diphosphatecholine + 1,2-Diacylglycerol-Ld-Pc-Pool => H+ + Cytidine 5'-Monophosphate + Phosphatidylcholine  (cytosol)
   Genes: CHPT1 or CEPT1
   Evidence: PMID 3029085, 6295501

96. Sphingomyelin Synthase, Formation of Sm (D18:1/14:0) (SMS1), EC 2.7.8.27
   Phosphatidylcholine + N-Acylsphingosine => Diglyceride + Sm (D18:1/14:0), Sphingomyelin  (cytosol)
   Genes: SGMS1 or SGMS2
   Note: Sphingomyelins are synthesized by the transfer of phosphorylcholine from phosphatidylcholine to a ceramide in a reaction catalyzed by sphingomyelin synthase.

97. Diacylglycerol Phosphate Kinase (Homo Sapiens) (DAGK_hs), EC 2.7.1.107
   ATP + Diglyceride => H+ + ADP + Phosphatidate  (cytosol)
   Genes: DGKI or DGKB or DGKZ or DGKH or DGKG or DGKB or DGKZ or DGKD or DGKA or DGKH or DGKE or DGKZ or DGKB or DGKD or DGKQ

98. Sphingomyelin Synthase, Formation of Sm (D18:1/21:0) (SMS10), EC 2.7.8.27
   Phosphatidylcholine + N-Acylsphingosine => Diglyceride + Sm (D18:1/21:0), Sphingomyelin  (cytosol)
   Genes: SGMS1 or SGMS2
   Note: Sphingomyelins are synthesized by the transfer of phosphorylcholine from phosphatidylcholine to a ceramide in a reaction catalyzed by sphingomyelin synthase.

99. Sphingomyelin Synthase, Formation of Sm (D18:1/22:1) (SMS11), EC 2.7.8.27
   Phosphatidylcholine + N-Acylsphingosine => Diglyceride + Sm (D18:1/22:1), Sphingomyelin  (cytosol)
   Genes: SGMS1 or SGMS2
   Note: Sphingomyelins are synthesized by the transfer of phosphorylcholine from phosphatidylcholine to a ceramide in a reaction catalyzed by sphingomyelin synthase.

100. Sphingomyelin Synthase, Formation of Sm (D18:1/22:0) (SMS12), EC 2.7.8.27
   Phosphatidylcholine + N-Acylsphingosine => Diglyceride + Sm (D18:1/22:0), Sphingomyelin  (cytosol)
   Genes: SGMS1 or SGMS2
   Note: Sphingomyelins are synthesized by the transfer of phosphorylcholine from phosphatidylcholine to a ceramide in a reaction catalyzed by sphingomyelin synthase.

101. Sphingomyelin Synthase, Formation of Sm (D18:1/23:0) (SMS16), EC 2.7.8.27
   Phosphatidylcholine + N-Acylsphingosine => Diglyceride + Sm (D18:1/23:0), Sphingomyelin  (cytosol)
   Genes: SGMS1 or SGMS2
   Note: Sphingomyelins are synthesized by the transfer of phosphorylcholine from phosphatidylcholine to a ceramide in a reaction catalyzed by sphingomyelin synthase.

102. Sphingomyelin Synthase, Formation of Sm (D18:0/24:1) (SMS13), EC 2.7.8.27
   Phosphatidylcholine + N-Acylsphingosine => Diglyceride + Sm (D18:0/24:1), Sphingomyelin  (cytosol)
   Genes: SGMS1 or SGMS2
   Note: Sphingomyelins are synthesized by the transfer of phosphorylcholine from phosphatidylcholine to a ceramide in a reaction catalyzed by sphingomyelin synthase.

103. Sphingomyelin Synthase, Formation of Sm (D18:0/24:0) (SMS14), EC 2.7.8.27
   Phosphatidylcholine + N-Acylsphingosine => Diglyceride + Sm (D18:0/24:0), Sphingomyelin  (cytosol)
   Genes: SGMS1 or SGMS2
   Note: Sphingomyelins are synthesized by the transfer of phosphorylcholine from phosphatidylcholine to a ceramide in a reaction catalyzed by sphingomyelin synthase.

104. Sphingomyelin Synthase, Formation of Sm (D18:0/24:0) (SMS15), EC 2.7.8.27
   Phosphatidylcholine + N-Acylsphingosine => Diglyceride + Sm (D18:0/25:0), Sphingomyelin  (cytosol)
   Genes: SGMS1 or SGMS2
   Note: Sphingomyelins are synthesized by the transfer of phosphorylcholine from phosphatidylcholine to a ceramide in a reaction catalyzed by sphingomyelin synthase.

105. Sphingomyelin Synthase, Formation of Sm (D18:1/15:0) (SMS2), EC 2.7.8.27
   Phosphatidylcholine + N-Acylsphingosine => Diglyceride + Sm (D18:1/15:0), Sphingomyelin  (cytosol)
   Genes: SGMS1 or SGMS2
   Note: Sphingomyelins are synthesized by the transfer of phosphorylcholine from phosphatidylcholine to a ceramide in a reaction catalyzed by sphingomyelin synthase.

106. Sphingomyelin Synthase, Formation of Sm (D18:1/16:1) (SMS3), EC 2.7.8.27
   Phosphatidylcholine + N-Acylsphingosine => Diglyceride + Sm (D18:1/16:1), Sphingomyelin  (cytosol)
   Genes: SGMS1 or SGMS2
   Note: Sphingomyelins are synthesized by the transfer of phosphorylcholine from phosphatidylcholine to a ceramide in a reaction catalyzed by sphingomyelin synthase.

107. Sphingomyelin Synthase, Formation of Sm (D18:1/16:0) (SMS4), EC 2.7.8.27
   Phosphatidylcholine + N-Acylsphingosine => Diglyceride + Sm (D18:1/16:0), Sphingomyelin  (cytosol)
   Genes: SGMS1 or SGMS2
   Note: Sphingomyelins are synthesized by the transfer of phosphorylcholine from phosphatidylcholine to a ceramide in a reaction catalyzed by sphingomyelin synthase.

108. Sphingomyelin Synthase, Formation of Sm (D18:1/17:0) (SMS5), EC 2.7.8.27
   Phosphatidylcholine + N-Acylsphingosine => Diglyceride + Sm (D18:1/17:0), Sphingomyelin  (cytosol)
   Genes: SGMS1 or SGMS2
   Note: Sphingomyelins are synthesized by the transfer of phosphorylcholine from phosphatidylcholine to a ceramide in a reaction catalyzed by sphingomyelin synthase.

109. Sphingomyelin Synthase, Formation of Sm (D18:1/18:0) (SMS6), EC 2.7.8.27
   Phosphatidylcholine + N-Acylsphingosine => Diglyceride + Sm (D18:1/18:0), Sphingomyelin  (cytosol)
   Genes: SGMS1 or SGMS2
   Note: Sphingomyelins are synthesized by the transfer of phosphorylcholine from phosphatidylcholine to a ceramide in a reaction catalyzed by sphingomyelin synthase.

110. Sphingomyelin Synthase, Formation of Sm (D18:1/18:1) (SMS7), EC 2.7.8.27
   Phosphatidylcholine + N-Acylsphingosine => Diglyceride + Sm (D18:1/18:1), Sphingomyelin  (cytosol)
   Genes: SGMS1 or SGMS2
   Note: Sphingomyelins are synthesized by the transfer of phosphorylcholine from phosphatidylcholine to a ceramide in a reaction catalyzed by sphingomyelin synthase.

111. Sphingomyelin Synthase, Formation of Sm (D18:1/20:1) (SMS8), EC 2.7.8.27
   Phosphatidylcholine + N-Acylsphingosine => Diglyceride + Sm (D18:1/20:1), Sphingomyelin  (cytosol)
   Genes: SGMS1 or SGMS2
   Note: Sphingomyelins are synthesized by the transfer of phosphorylcholine from phosphatidylcholine to a ceramide in a reaction catalyzed by sphingomyelin synthase.

112. Sphingomyelin Synthase, Formation of Sm (D18:1/20:0) (SMS9), EC 2.7.8.27
   Phosphatidylcholine + N-Acylsphingosine => Diglyceride + Sm (D18:1/20:0), Sphingomyelin  (cytosol)
   Genes: SGMS1 or SGMS2
   Note: Sphingomyelins are synthesized by the transfer of phosphorylcholine from phosphatidylcholine to a ceramide in a reaction catalyzed by sphingomyelin synthase.

113. Formation of 1-Myristoylglycerophosphocholine by Phospholipase A2 (PCHOLMYR_HSPLA2), EC 3.1.1.4
   H2O + Phosphatidylcholine => H+ + R Total 2 Position + 1-Myristoylglycerophosphocholine  (cytosol)
   Genes: PLA2G6 or PLA2G2A or PLA2G6 or PLA2G3 or PLA2G4A or PLA2G12A or PLA2G5 or PLA2G2F or PLA2G4B or PLA2G4E
   Evidence: PMID 19570538, 18220755
   Note: Lysophopshatidyl-choline (LPC) is derived from polar surface phosphatidylcholine (PC) of lipoproteins or from cell membrane-derived PC as a result of phospholipase A2 (PLA2) [8,9]. There is also a phospholipase A1 (PLA1), which is able to cleave the sn-1 ester bond [10]. Appreciable amounts of LPC are either formed in plasma by endothelial lipase [10] or by lecithin-cholesterol acyltransferase (LCAT) secreted from the liver to catalyse the transfer of fatty acids, preferentially linoleate which is in sn-2 position of phosphatidylcholine, to free cholesterol in plasma for the formation of chole

114. Formation of 1-Oleoylglycerophosphocholine (Delta 9) by Phospholipase A2 (PCHOLOLE_HSPLA2), EC 3.1.1.4
   H2O + Phosphatidylcholine => H+ + R Total 2 Position + 1-Oleoylglycerophosphocholine (Delta 9)  (cytosol)
   Genes: PLA2G6 or PLA2G2A or PLA2G6 or PLA2G3 or PLA2G4A or PLA2G12A or PLA2G5 or PLA2G2F or PLA2G4B or PLA2G4E
   Evidence: PMID 19570538, 18220755
   Note: Lysophopshatidyl-choline (LPC) is derived from polar surface phosphatidylcholine (PC) of lipoproteins or from cell membrane-derived PC as a result of phospholipase A2 (PLA2) [8,9]. There is also a phospholipase A1 (PLA1), which is able to cleave the sn-1 ester bond [10]. Appreciable amounts of LPC are either formed in plasma by endothelial lipase [10] or by lecithin-cholesterol acyltransferase (LCAT) secreted from the liver to catalyse the transfer of fatty acids, preferentially linoleate which is in sn-2 position of phosphatidylcholine, to free cholesterol in plasma for the formation of chole

115. Formation of 1-Palmitoleoylglycerophosphocholine (Delta 9) by Phospholipase A2 (PCHOLPALME_HSPLA2), EC 3.1.1.4
   H2O + Phosphatidylcholine => H+ + R Total 2 Position + 1-Palmitoleoylglycerophosphocholine (Delta 9)  (cytosol)
   Genes: PLA2G6 or PLA2G2A or PLA2G6 or PLA2G3 or PLA2G4A or PLA2G12A or PLA2G5 or PLA2G2F or PLA2G4B or PLA2G4E
   Evidence: PMID 19570538, 18220755
   Note: Lysophopshatidyl-choline (LPC) is derived from polar surface phosphatidylcholine (PC) of lipoproteins or from cell membrane-derived PC as a result of phospholipase A2 (PLA2) [8,9]. There is also a phospholipase A1 (PLA1), which is able to cleave the sn-1 ester bond [10]. Appreciable amounts of LPC are either formed in plasma by endothelial lipase [10] or by lecithin-cholesterol acyltransferase (LCAT) secreted from the liver to catalyse the transfer of fatty acids, preferentially linoleate which is in sn-2 position of phosphatidylcholine, to free cholesterol in plasma for the formation of chole

116. Formation of 1-Palmitoylglycerophosphocholine by Phospholipase A2 (PCHOLPALM_HSPLA2), EC 3.1.1.4
   H2O + Phosphatidylcholine => H+ + R Total 2 Position + 1-Palmitoylglycerophosphocholine  (cytosol)
   Genes: PLA2G6 or PLA2G2A or PLA2G6 or PLA2G3 or PLA2G4A or PLA2G12A or PLA2G5 or PLA2G2F or PLA2G4B or PLA2G4E
   Evidence: PMID 19570538, 18220755
   Note: Lysophopshatidyl-choline (LPC) is derived from polar surface phosphatidylcholine (PC) of lipoproteins or from cell membrane-derived PC as a result of phospholipase A2 (PLA2) [8,9]. There is also a phospholipase A1 (PLA1), which is able to cleave the sn-1 ester bond [10]. Appreciable amounts of LPC are either formed in plasma by endothelial lipase [10] or by lecithin-cholesterol acyltransferase (LCAT) secreted from the liver to catalyse the transfer of fatty acids, preferentially linoleate which is in sn-2 position of phosphatidylcholine, to free cholesterol in plasma for the formation of chole

117. Formation of 1-Stearoylglycerophosphocholine by Phospholipase A2 (PCHOLSTE_HSPLA2), EC 3.1.1.4
   H2O + Phosphatidylcholine => H+ + R Total 2 Position + 1-Stearoylglycerophosphocholine  (cytosol)
   Genes: PLA2G6 or PLA2G2A or PLA2G6 or PLA2G3 or PLA2G4A or PLA2G12A or PLA2G5 or PLA2G2F or PLA2G4B or PLA2G4E
   Evidence: PMID 19570538, 18220755
   Note: Lysophopshatidyl-choline (LPC) is derived from polar surface phosphatidylcholine (PC) of lipoproteins or from cell membrane-derived PC as a result of phospholipase A2 (PLA2) [8,9]. There is also a phospholipase A1 (PLA1), which is able to cleave the sn-1 ester bond [10]. Appreciable amounts of LPC are either formed in plasma by endothelial lipase [10] or by lecithin-cholesterol acyltransferase (LCAT) secreted from the liver to catalyse the transfer of fatty acids, preferentially linoleate which is in sn-2 position of phosphatidylcholine, to free cholesterol in plasma for the formation of chole

118. Formation of 2-Linoleoylglycerophosphocholine by Phospholipase A2 (PCHOL2LINL_HSPLA2), EC 3.1.1.4
   H2O + Phosphatidylcholine => H+ + R Total 2 Position + 2-Linoleoylglycerophosphocholine  (cytosol)
   Genes: PLA2G6 or PLA2G2A or PLA2G6 or PLA2G3 or PLA2G4A or PLA2G12A or PLA2G5 or PLA2G2F or PLA2G4B or PLA2G4E
   Evidence: PMID 19570538, 18220755
   Note: Lysophopshatidyl-choline (LPC) is derived from polar surface phosphatidylcholine (PC) of lipoproteins or from cell membrane-derived PC as a result of phospholipase A2 (PLA2) [8,9]. There is also a phospholipase A1 (PLA1), which is able to cleave the sn-1 ester bond [10]. Appreciable amounts of LPC are either formed in plasma by endothelial lipase [10] or by lecithin-cholesterol acyltransferase (LCAT) secreted from the liver to catalyse the transfer of fatty acids, preferentially linoleate which is in sn-2 position of phosphatidylcholine, to free cholesterol in plasma for the formation of chole

119. Formation of 2-Oleoylglycerophosphocholine by Phospholipase A2 (PCHOL2OLE_HSPLA2), EC 3.1.1.4
   H2O + Phosphatidylcholine => H+ + R Total 2 Position + 2-Oleoylglycerophosphocholine  (cytosol)
   Genes: PLA2G6 or PLA2G2A or PLA2G6 or PLA2G3 or PLA2G4A or PLA2G12A or PLA2G5 or PLA2G2F or PLA2G4B or PLA2G4E
   Evidence: PMID 19570538, 18220755
   Note: Lysophopshatidyl-choline (LPC) is derived from polar surface phosphatidylcholine (PC) of lipoproteins or from cell membrane-derived PC as a result of phospholipase A2 (PLA2) [8,9]. There is also a phospholipase A1 (PLA1), which is able to cleave the sn-1 ester bond [10]. Appreciable amounts of LPC are either formed in plasma by endothelial lipase [10] or by lecithin-cholesterol acyltransferase (LCAT) secreted from the liver to catalyse the transfer of fatty acids, preferentially linoleate which is in sn-2 position of phosphatidylcholine, to free cholesterol in plasma for the formation of chole

120. Formation of 2-Palmitoylglycerophosphocholine by Phospholipase A2 (PCHOL2PALM_HSPLA2), EC 3.1.1.4
   H2O + Phosphatidylcholine => H+ + R Total 2 Position + 2-Palmitoylglycerophosphocholine  (cytosol)
   Genes: PLA2G6 or PLA2G2A or PLA2G6 or PLA2G3 or PLA2G4A or PLA2G12A or PLA2G5 or PLA2G2F or PLA2G4B or PLA2G4E
   Evidence: PMID 19570538, 18220755
   Note: Lysophopshatidyl-choline (LPC) is derived from polar surface phosphatidylcholine (PC) of lipoproteins or from cell membrane-derived PC as a result of phospholipase A2 (PLA2) [8,9]. There is also a phospholipase A1 (PLA1), which is able to cleave the sn-1 ester bond [10]. Appreciable amounts of LPC are either formed in plasma by endothelial lipase [10] or by lecithin-cholesterol acyltransferase (LCAT) secreted from the liver to catalyse the transfer of fatty acids, preferentially linoleate which is in sn-2 position of phosphatidylcholine, to free cholesterol in plasma for the formation of chole

121. Formation of 2-Stearoylglycerophosphocholine by Phospholipase A2 (PCHOL2STE_HSPLA2), EC 3.1.1.4
   H2O + Phosphatidylcholine => H+ + R Total 2 Position + 2-Stearoylglycerophosphocholine  (cytosol)
   Genes: PLA2G6 or PLA2G2A or PLA2G6 or PLA2G3 or PLA2G4A or PLA2G12A or PLA2G5 or PLA2G2F or PLA2G4B or PLA2G4E
   Evidence: PMID 19570538, 18220755
   Note: Lysophopshatidyl-choline (LPC) is derived from polar surface phosphatidylcholine (PC) of lipoproteins or from cell membrane-derived PC as a result of phospholipase A2 (PLA2) [8,9]. There is also a phospholipase A1 (PLA1), which is able to cleave the sn-1 ester bond [10]. Appreciable amounts of LPC are either formed in plasma by endothelial lipase [10] or by lecithin-cholesterol acyltransferase (LCAT) secreted from the liver to catalyse the transfer of fatty acids, preferentially linoleate which is in sn-2 position of phosphatidylcholine, to free cholesterol in plasma for the formation of chole

122. Formation of 1-Pentadecanoylglycerophosphocholine, Sn1-Lpc (15:0) by Phospholipase A2 (PCHOLN15_HSPLA2), EC 3.1.1.4
   H2O + Phosphatidylcholine => H+ + R Total 2 Position + 1-Pentadecanoylglycerophosphocholine, Sn1-Lpc (15:0)  (cytosol)
   Genes: PLA2G6 or PLA2G2A or PLA2G6 or PLA2G3 or PLA2G4A or PLA2G12A or PLA2G5 or PLA2G2F or PLA2G4B or PLA2G4E
   Evidence: PMID 19570538, 18220755
   Note: Lysophopshatidyl-choline (LPC) is derived from polar surface phosphatidylcholine (PC) of lipoproteins or from cell membrane-derived PC as a result of phospholipase A2 (PLA2) [8,9]. There is also a phospholipase A1 (PLA1), which is able to cleave the sn-1 ester bond [10]. Appreciable amounts of LPC are either formed in plasma by endothelial lipase [10] or by lecithin-cholesterol acyltransferase (LCAT) secreted from the liver to catalyse the transfer of fatty acids, preferentially linoleate which is in sn-2 position of phosphatidylcholine, to free cholesterol in plasma for the formation of chole

123. Formation of 1-Arachidonoyl-Glycero-3-Phosphocholine by Phospholipase A2 (PCHOLAR_HSPLA2), EC 3.1.1.4
   H2O + Phosphatidylcholine => H+ + R Total 2 Position + 1-Arachidonoyl-Glycero-3-Phosphocholine  (cytosol)
   Genes: PLA2G6 or PLA2G2A or PLA2G6 or PLA2G3 or PLA2G4A or PLA2G12A or PLA2G5 or PLA2G2F or PLA2G4B or PLA2G4E
   Evidence: PMID 19570538, 18220755
   Note: Lysophopshatidyl-choline (LPC) is derived from polar surface phosphatidylcholine (PC) of lipoproteins or from cell membrane-derived PC as a result of phospholipase A2 (PLA2) [8,9]. There is also a phospholipase A1 (PLA1), which is able to cleave the sn-1 ester bond [10]. Appreciable amounts of LPC are either formed in plasma by endothelial lipase [10] or by lecithin-cholesterol acyltransferase (LCAT) secreted from the liver to catalyse the transfer of fatty acids, preferentially linoleate which is in sn-2 position of phosphatidylcholine, to free cholesterol in plasma for the formation of chole